Energy Metabolism in an organism or community that the file does not name
Subsystem of P1_B12 (Mvgnu/glyclact), a genome-scale metabolic model of an organism or community that the file does not name. It holds 4 reactions and 5 genes.
The model file names no subsystems; reactions are grouped by the subsystem or pathway that their identifiers have in BiGG, VMH, KEGG or MetaCyc, so a group may be only a fragment of its pathway.

reaction | equation | compartment | EC | gene rule | PMID
CYTBCYTC: Cytochrome b Cytochrome c electron transfer | Ferricytochrome c + Ferrocytochrome c C42H53FeN8O6S2 <-> Ferricytochrome b + Ferrocytochrome C | cytosol | - | BKBDPBAP_01214 | -
CYTBMQOR2pp: Cytochrome b Menaquinone oxidoreductase | 2 Ferricytochrome b [cytosol] + Menaquinol 8 [cytosol] -> 2 Ferrocytochrome c C42H53FeN8O6S2 [cytosol] + 2 H+ [periplasm] + Menaquinone 8 [cytosol] | several | - | - | -
FADMQOR: Menaquinone:FAD oxidoreductase | FADH2 + Menaquinone 8 -> FAD + Menaquinol 8 | cytosol | - | BKBDPBAP_00029 or BKBDPBAP_03184 or (BKBDPBAP_03183 and BKBDPBAP_03184) | -
HYD2: Hydrogenase (menaquinone8: 2 protons) | Hydrogen [cytosol] + 2 H+ [cytosol] + Menaquinone 8 [cytosol] -> 2 H+ [extracellular space] + Menaquinol 8 [cytosol] | several | - | BKBDPBAP_04273 | -

Genes: BKBDPBAP_01214, BKBDPBAP_00029, BKBDPBAP_03184, BKBDPBAP_03183, BKBDPBAP_04273